GCF_020709275.1 (pascalaldo/bigg_models_data): Transport, Outer Membrane Porin
Organism: an organism or community that the file does not name
25 reactions and 2 genes.
The model file names no subsystems; reactions are grouped by the subsystem or pathway that their identifiers have in BiGG, VMH, KEGG or MetaCyc, so a group may be only a fragment of its pathway.

1. CO2 transport via diffusion (extracellular to periplasm)
   CO2 [extracellular space] <-> CO2 [periplasm]
   Genes: none (spontaneous)

2. Iron (II) transport via diffusion (extracellular to periplasm)
   Fe2+ [extracellular space] <-> Fe2+ [periplasm]
   Genes: CLOINNGCF_020709275_03845

3. Hydrogen peroxide transport via diffusion (external)
   Hydrogen peroxide [extracellular space] <-> Hydrogen peroxide [periplasm]
   Genes: none (spontaneous)

4. H2O transport via diffusion (extracellular to periplasm)
   H2O [extracellular space] <-> H2O [periplasm]
   Genes: none (spontaneous)

5. Magnesium (Mg+2) transport via diffusion (extracellular to periplasm)
   Magnesium [extracellular space] <-> Magnesium [periplasm]
   Genes: CLOINNGCF_020709275_12260

6. Ammonia transport via diffusion (extracellular to periplasm)
   Ammonium [extracellular space] <-> Ammonium [periplasm]
   Genes: none (spontaneous)

7. Oxygen transport via diffusion (extracellular to periplasm)
   O2 [extracellular space] <-> O2 [periplasm]
   Genes: none (spontaneous)

Boundary reactions, extracellular space, both ways: Adenine; 2-Aminoethylphosphonate; N-Acetyl-D-glucosamine(anhydrous)N-Acetylmuramic acid; Cadmium; D-Fructose; D Galactosamine C6H13NO5; Beta D-Galactose; Hydrogen; L-alanine-L-glutamate; 2(alpha-D-Mannosyl)-D-glycerate; D-Mannitol; Nitrite; L-Prolinylglycine; Putrescine; Selenate; Trehalose; Urea; Zinc.